# Cardiolipin Biosynthesis CL(13:0/a-17:0/20:0/a-25:0) (SMP0271188)

Organism: Mus musculus
Category: Metabolite Pathway / Metabolic

## Description
Cardiolipin (CL) is an important component of the inner mitochondrial membrane where it constitutes about 20% of the total lipid composition. It is essential for the optimal function of numerous enzymes that are involved in mitochondrial energy metabolism (Wikipedia). Cardiolipin biosynthesis occurs mainly in the mitochondria, but there also exists an alternative synthesis route for CDP-diacylglycerol that takes place in the endoplasmic reticulum. This second route may supplement this pathway. All membrane-localized enzymes are coloured dark green in the image. First, dihydroxyacetone phosphate (or glycerone phosphate) from glycolysis is used by the cytosolic enzyme glycerol-3-phosphate dehydrogenase [NAD(+)] to synthesize sn-glycerol 3-phosphate. Second, the mitochondrial outer membrane enzyme glycerol-3-phosphate acyltransferase esterifies an acyl-group to the sn-1 position of sn-glycerol 3-phosphate to form 1-acyl-sn-glycerol 3-phosphate (lysophosphatidic acid or LPA). Third, the enzyme 1-acyl-sn-glycerol-3-phosphate acyltransferase converts LPA into phosphatidic acid (PA or 1,2-diacyl-sn-glycerol 3-phosphate) by esterifying an acyl-group to the sn-2 position of the glycerol backbone. PA is then transferred to the inner mitochondrial membrane to continue cardiolipin synthesis. Fourth, magnesium-dependent phosphatidate cytidylyltransferase catalyzes the conversion of PA into CDP-diacylglycerol. Fifth, CDP-diacylglycerol--glycerol-3-phosphate 3-phosphatidyltransferase synthesizes phosphatidylglycerophosphate (PGP). Sixth, phosphatidylglycerophosphatase and protein-tyrosine phosphatase dephosphorylates PGP to form phosphatidylglycerol (PG). Last, cardiolipin synthase catalyzes the synthesis of cardiolipin by transferring a phosphatidyl group from a second CDP-diacylglycerol to PG. It requires a divalent metal cation cofactor.

## References
PMID 3027100, PMID 3755721, PMID 3015943, PMID 1721057, PMID 16682971, PMID 16141072